fatty acid beta-oxidation II (peroxisome) in an organism or community that the file does not name
Subsystem of 4_gapfilling_aucome (AuReMe/MeneVal), a genome-scale metabolic model of an organism or community that the file does not name. It holds 4 reactions and 10 genes.

- a 2,3,4-saturated fatty acid + CoA + ATP -> a 2,3,4-saturated fatty acyl CoA + diphosphate + AMP in the cytosol. 2,3,4-saturated fatty acyl-CoA synthetase, encoded by (c2209) or (c3109).
- a (2E)-2-enoyl-CoA + H2O -> a 2,3,4-saturated (3S)-3-hydroxyacyl-CoA in the cytosol. Putative crotonase, encoded by (c2886) or (c4793) or (c5301) or (c5023).
- a 2,3,4-saturated (3S)-3-hydroxyacyl-CoA + NAD+ -> NADH + a 2,3,4-saturated 3-oxoacyl-CoA + H+ in the cytosol. (S)-3-hydroxyacyl-CoA:NAD+ oxidoreductase, encoded by (c2886) or (c4793) or (c2467).
- CoA + a 2,3,4-saturated 3-oxoacyl-CoA -> a 2,3,4-saturated fatty acyl CoA + acetyl-CoA in the cytosol. Probable 3-ketoacyl-CoA thiolase, encoded by (c4792) or (c2887) or (c2767).

Genes: c2209, c3109, c2886, c4793, c5301, c5023, c4792, c2887, c2767, c2467